Phenylalanine metabolism in an organism or community that the file does not name
Subsystem of 868_or_mb1_mdr_rdr_dp_mb2_lib_bz_fix (JorgeAEP/JorgeEspejel_MasterThesis), a genome-scale metabolic model of an organism or community that the file does not name. It holds 5 reactions and 10 genes.
The model file names no subsystems; reactions are grouped by the subsystem or pathway that their identifiers have in BiGG, VMH, KEGG or MetaCyc, so a group may be only a fragment of its pathway.

1. Phenylacetyl-CoA oxygenase/reductase (PHACOAOR)
   Hydrogen + O2 + Phenylacetyl-CoA -> 1,2-Dihydroxy-1,2-dihydrophenylacetyl-CoA  (cytosol)
   Genes: NCJNGA_02442 and NCJNGA_02443 and NCJNGA_02444 and NCJNGA_02445
   MetaNetX MNXR102613

2. D Amino acid dehydrogenase  phe D (PHET)
   FAD + H2O + D-phenylalanine -> FADH2 + Ammonium + Phenylpyruvate  (cytosol)
   Genes: NCJNGA_00601 or NCJNGA_05201

3. Phenylpyruvate:oxygen oxidoreductase (hydroxylating,decarboxylating) (PPOR), EC 1.13.11.27
   O2 + Phenylpyruvate -> 2-Hydroxyphenylacetate + CO2  (cytosol)
   Genes: NCJNGA_01344 or NCJNGA_05210
   Rhea 31107, 31108; KEGG R01372; MetaNetX MNXR126511

4. L-Phenylalanine carboxy-lyase (PHYCBOXL), EC 4.1.1.28, 4.1.1.53
   H+ + L-Phenylalanine -> CO2 + Phenethylamine  (cytosol)
   Genes: NCJNGA_04746
   Rhea 19717, 19718; KEGG R00699; MetaNetX MNXR102650

5. Phenethylamine oxidase (PEAMNO), EC 1.4.3.21, 1.4.3.22, 1.4.3.4, 1.4.3.6
   H2O + O2 + Phenethylamine -> Hydrogen peroxide + Ammonium + Phenylacetaldehyde  (cytosol)
   Genes: NCJNGA_03999
   Rhea 25265, 25266; KEGG R02613; MetaNetX MNXR102461

Genes: NCJNGA_03999, NCJNGA_02442, NCJNGA_02443, NCJNGA_02444, NCJNGA_02445, NCJNGA_00601, NCJNGA_05201, NCJNGA_04746, NCJNGA_01344, NCJNGA_05210